Organism: Mus musculus
Category: Metabolic

Description:
A triglyceride (TG, triacylglycerol, TAG, or triacylglyceride) is an ester derived from glycerol and three fatty acids. Triglycerides are the main constituents of body fat in humans and other animals, as well as vegetable fat. They are also present in the blood to enable the bidirectional transference of adipose fat and blood glucose from the liver, and are a major component of human skin oils (Wikipedia). De novo biosynthesis of triglycerides is also known as the phosphatidic acid pathway, and it is mainly associated with the liver and adipose tissue. All membrane-localized enzymes are coloured dark green in the image. First, dihydroxyacetone phosphate (or glycerone phosphate) from glycolysis is used by the cytosolic enzyme glycerol-3-phosphate dehydrogenase [NAD(+)] to synthesize sn-glycerol 3-phosphate. Second, the mitochondrial outer membrane enzyme glycerol-3-phosphate acyltransferase esterifies an acyl-group to the sn-1 position of sn-glycerol 3-phosphate to form 1-acyl-sn-glycerol 3-phosphate (lysophosphatidic acid or LPA). The next three steps are localized to the endoplasmic reticulum membrane. The enzyme 1-acyl-sn-glycerol-3-phosphate acyltransferase converts LPA into phosphatidic acid (1,2-diacyl-sn-glycerol 3-phosphate) by esterifying an acyl-group to the sn-2 position of the glycerol backbone. Next, magnesium-dependent phosphatidate phosphatase catalyzes the conversion of phosphatidic acid into diacylglycerol. Last, the enzyme diacylglycerol O-acyltransferase synthesizes triacylglycerol from diacylglycerol and a fatty acyl-CoA.

Proteins:
Diacylglycerol O-acyltransferase 1 (Dgat1, Q9Z2A7); Glycerol-3-phosphate acyltransferase 1, mitochondrial (Gpam, Q61586); Phosphatidate phosphatase LPIN1 (Lpin1, Q91ZP3); 1-acyl-sn-glycerol-3-phosphate acyltransferase beta (Agpat2, Q8K3K7); Glycerol-3-phosphate dehydrogenase [NAD(+)], cytoplasmic (Gpd1, P13707)

Metabolites:
Arachidonyl-CoA; Coenzyme A; DG(18:0/20:4(5Z,8Z,11Z,14Z)/0:0); Dihydroxyacetone phosphate; Eicosapentaenoyl-CoA; Glycerol 3-phosphate; Hydrogen Ion; LPA(18:0/0:0); NAD; NADH; PA(18:0/20:4(5Z,8Z,11Z,14Z)); Phosphate; Stearoyl-CoA; TG(18:0/20:4(5Z,8Z,11Z,14Z)/20:5(5Z,8Z,11Z,14Z,17Z)); Water

Reactions and transport:
1. NADH + Dihydroxyacetone phosphate + Hydrogen Ion => NAD + Glycerol 3-phosphate; catalyst: Glycerol-3-phosphate dehydrogenase [NAD(+)], cytoplasmic (Gpd1)
2. Stearoyl-CoA + Glycerol 3-phosphate => Coenzyme A + LPA(18:0/0:0); catalyst: Glycerol-3-phosphate acyltransferase 1, mitochondrial (Gpam)
3. Transport: LPA(18:0/0:0) [Mitochondrial Outer Membrane] => LPA(18:0/0:0) [Endoplasmic Reticulum Membrane]
4. LPA(18:0/0:0) + Arachidonyl-CoA => Coenzyme A + PA(18:0/20:4(5Z,8Z,11Z,14Z)); catalyst: 1-acyl-sn-glycerol-3-phosphate acyltransferase beta (Agpat2)
5. Water + PA(18:0/20:4(5Z,8Z,11Z,14Z)) => DG(18:0/20:4(5Z,8Z,11Z,14Z)/0:0) + Phosphate; catalyst: Phosphatidate phosphatase LPIN1 (Lpin1)
6. Eicosapentaenoyl-CoA + DG(18:0/20:4(5Z,8Z,11Z,14Z)/0:0) => Coenzyme A + TG(18:0/20:4(5Z,8Z,11Z,14Z)/20:5(5Z,8Z,11Z,14Z,17Z)); catalyst: Diacylglycerol O-acyltransferase 1 (Dgat1)

Linked pathways:
Glycolysis via Dihydroxyacetone phosphate

Pathway: De Novo Triacylglycerol Biosynthesis TG(18:0/20:4(5Z,8Z,11Z,14Z)/20:5(5Z,8Z,11Z,14Z,17Z)) (SMP0066021, PW067031)